One subsystem of scfa_id (SysBioChalmers/nomenclature-toolbox), a genome-scale metabolic model of an organism or community that the file does not name: 10 reactions and 11 genes.
The model file names no subsystems; reactions are grouped by the subsystem or pathway that their identifiers have in BiGG, VMH, KEGG or MetaCyc, so a group may be only a fragment of its pathway.

1. beta-D-Glucose-6-phosphate:NADP+ 1-oxoreductase, EC 1.1.1.49
   NADP + beta-D-Glucose 6-phosphate <=> H+ + NADPH + 6-phospho-D-glucono-1-5-lactone  (cytosol)
   Genes: kb|g.84.peg.1368

2. 6-Phospho-D-glucono-1,5-lactone lactonohydrolase, EC 3.1.1.31
   H2O + 6-phospho-D-glucono-1-5-lactone => H+ + 6-Phospho-D-gluconate  (cytosol)
   Genes: kb|g.84.peg.1120

3. 6-Phospho-D-gluconate:NADP+ 2-oxidoreductase (decarboxylating), EC 1.1.1.351, 1.1.1.44
   NADP + 6-Phospho-D-gluconate => CO2 + NADPH + D-Ribulose5-phosphate  (cytosol)
   Genes: kb|g.84.peg.1056

4. D-Ribulose-5-phosphate 3-epimerase, EC 5.1.3.1
   D-Ribulose5-phosphate <=> D-Xylulose5-phosphate  (cytosol)
   Genes: kb|g.84.peg.1827

5. Sedoheptulose-7-phosphate:D-glyceraldehyde-3-phosphate, EC 2.2.1.1
   Glyceraldehyde3-phosphate + Sedoheptulose7-phosphate <=> D-Xylulose5-phosphate + ribose-5-phosphate  (cytosol)
   Genes: kb|g.84.peg.1068

6. ATP:D-ribose 5-phosphotransferase, EC 2.7.1.15
   ATP + D-Ribose <=> ADP + ribose-5-phosphate  (cytosol)
   Genes: kb|g.84.peg.896

7. ATP:D-ribose-5-phosphate pyrophosphotransferase, EC 2.7.6.1
   ATP + ribose-5-phosphate <=> AMP + PRPP  (cytosol)
   Genes: kb|g.84.peg.291 or kb|g.84.peg.1822

8. D-Ribose-5-phosphate ketol-isomerase, EC 5.3.1.6
   ribose-5-phosphate <=> D-Ribulose5-phosphate  (cytosol)
   Genes: kb|g.84.peg.1677 or kb|g.84.peg.100

9. D-Xylulose 5-phosphate D-glyceraldehyde-3-phosphate-lyase, EC 4.1.2.22, 4.1.2.9
   H+ + Phosphate + D-Xylulose5-phosphate => Acetylphosphate + H2O + Glyceraldehyde3-phosphate  (cytosol)
   Genes: kb|g.84.peg.2232

10. Deoxyribokinase, EC 2.7.1.15
   ADP + deoxyribose-5-phosphate <=> ATP + Thyminose  (cytosol)
   Genes: kb|g.84.peg.896

Subsystem: Pentose phosphate pathway